ecoli_k12-draft (kshitijtandon/fisabio-gapseq-workshop): pyrimidine ribonucleosides salvage III
Organism: an organism or community that the file does not name
5 reactions and 4 genes.

- H2O + H+ + Cytosine -> NH3 + Uracil in the cytosol. Cytosine aminohydrolase (EC 3.5.4.1), encoded by NP_414871.1.
- H2O + Uridine <-> Uracil + D-Ribose in the cytosol. Uridine ribohydrolase (EC 3.2.2.3), encoded by NP_414555.1 or NP_415183.1 or NP_417021.1.
- H2O + Uridine <-> Uracil + beta-D-Ribofuranose in the cytosol. Uridine ribohydrolase (EC 3.2.2.3), encoded by NP_414555.1 or NP_415183.1 or NP_417021.1.
- H2O + H+ + 5-Methylcytosine -> NH3 + Thymine in the cytosol. 5-Methylcytosine aminohydrolase (EC 3.5.4.1), encoded by NP_414871.1.
- H2O + H+ + Creatinine -> NH3 + N-Methylhydantoin in the cytosol. Creatinine iminohydrolase (EC 3.5.4.21), encoded by NP_414871.1.

Genes: NP_414871.1, NP_414555.1, NP_415183.1, NP_417021.1